Thiamine metabolism in Pseudomonas aeruginosa PAO1
Subsystem of Pseudomonas_aeruginosa_PAO1_SEED_model (cdanielmachado/carveme_paper), a genome-scale metabolic model of Pseudomonas aeruginosa PAO1. It holds 6 reactions and 5 genes.
The model file names no subsystems; reactions are grouped by the subsystem or pathway that their identifiers have in BiGG, VMH, KEGG or MetaCyc, so a group may be only a fragment of its pathway.

reaction | equation | compartment | EC | gene rule | PMID
ATP:4-amino-5-hydroxymethyl-2-methylpyrimidine 5-phosphotransferase | ATP + Toxopyrimidine ⇌ ADP + H+ + 4-Amino-5-phosphomethyl-2-methylpyrimidine | cytosol_0 | 2.7.1.49 | thiD [PA3975] | -
ATP:4-amino-2-methyl-5-phosphomethylpyrimidine phosphotransferase | ATP + H+ + 4-Amino-5-phosphomethyl-2-methylpyrimidine ⇌ ADP + 4-Amino-2-methyl-5-diphosphomethylpyrimidine | cytosol_0 | 2.7.4.7 | thiD [PA3975] or thiD [NP_252664.1] | -
2 methyl 4 amino 5 hydroxymethylpyrimidine diphosphate 4 methyl 5 2 phosphoethyl thiazole 2 methyl 4 aminopyridine 5 methenyltransferase | 4-Methyl-5--2-phosphoethyl-thiazole + 4-Amino-2-methyl-5-diphosphomethylpyrimidine ⇌ PPi + Thiamine phosphate | cytosol_0 | 2.5.1.3 | thiE [PA3976] | -
ATP:thiamin-phosphate phosphotransferase | ATP + H+ + Thiamine phosphate ⇌ ADP + TPP | cytosol_0 | 2.7.4.16 | thiL [PA4051] | -
glycine oxidase | Glycine → 3 H+ + Iminoglycine | cytosol_0 | 1.4.3.19 | PA4548 | -
1-Deoxy-D-xylulose-5-phosphate pyruvate-lyase (carboxylating) | Pyruvate + H+ + Glyceraldehyde3-phosphate → CO2 + 1-deoxy-D-xylulose5-phosphate | cytosol_0 | 2.2.1.7 | dxs [PA4044] or dxs [NP_252733.1] | -

Genes: thiE, thiD, PA4548, dxs, thiL